Nitrogen metabolism in Prevotella intermedia (metagenomic species pangenome msp_1028c)
Subsystem of Gut microbiome atlas model msp_1028c, a genome-scale metabolic model of Prevotella intermedia (metagenomic species pangenome msp_1028c). It holds 3 reactions.
The model file names no subsystems; reactions are grouped by the subsystem or pathway that their identifiers have in BiGG, VMH, KEGG or MetaCyc, so a group may be only a fragment of its pathway.

- NADH + 2 H+ + Hydroxylamine => H2O + NAD + NH3 in the cytosol. Ammonia:(acceptor) oxidoreductase (EC 1.7.1.10, 1.7.99.1), no gene assigned.
- ADP + Carbamoylphosphate => ATP + H+ + Carbamate in the cytosol. ATP:carbamate phosphotransferase (EC 2.7.2.2), no gene assigned.
- 2 H2O + NH3 + 6 Cytochrome c3+ => 8 H+ + Nitrite + 6 Cytochrome c2+ in the cytosol. ammonia:ferricytochrome-c oxidoreductase (EC 1.7.2.2), no gene assigned.